Reactions with no subsystem in Salmonella enterica subsp enterica serovar Enteritidis str CHS44
Subsystem of AGORA2 Salmonella enterica subsp enterica serovar Enteritidis str CHS44, a genome-scale metabolic model of Salmonella enterica subsp enterica serovar Enteritidis str CHS44, version 2.01. It holds 34 reactions and 22 genes.

1. ATP synthase (four protons for one ATP), periplasmatic
   ADP [cytosol] + 4 H+ [periplasm] + phosphate [cytosol] -> ATP [cytosol] + H2O [cytosol] + 3 H+ [cytosol]

2. cytochrome oxidase bd (ubiquinol-8: 2 protons), periplasmatic
   2 H+ [cytosol] + 0.5 O2 [cytosol] + Ubiquinol-8 [cytosol] -> H2O [cytosol] + 2 H+ [periplasm] + Ubiquinone-8 [cytosol]

3. formate dehydrogenase (quinone-8: 2 protons), periplasmatic
   Formate [cytosol] + 3 H+ [cytosol] + Ubiquinone-8 [cytosol] -> CO2 [cytosol] + 2 H+ [periplasm] + Ubiquinol-8 [cytosol]

4. Fe2 NAD oxidoreductase
   2 Fe2+ + H+ + NAD+ <-> 2 Fe3+ + NADH  (cytosol)
   Genes: SEECHS44_RS41675
   MetaNetX MNXR7459

5. bio1
   0.0079397 10-Formyltetrahydrofolate + 0.0079397 2-Demethylmenaquinone 8 + 0.0079397 5-Methyltetrahydrofolate + 0.0079397 acyl carrier protein + 0.0018061 Peptidoglycan polymer (n subunits) + 0.0079397 Adenosylcobalamin + 0.26756 L-alanine + 0.0079397 S-Adenosyl-L-methionine + 0.1934 L-arginine + 0.14833 L-asparagine + 0.14833 L-aspartate + 41.2914 ATP + 0.0079397 calcium(2+) + 0.0079397 Chloride + 0.0085871 cardiolipin (tetraoctadecanoyl, n-C18:0) + 0.0085871 cardiolipin (14-methyl-hexadecanoyl, anteiso-C17) + 0.0085871 cardiolipin (15-methyl-hexadecanoyl, iso-C17) + 0.0079397 CoA + 0.0079397 Co2+ + 0.025039 core oligosaccharide lipid A + 0.026124 CTP + 0.0079397 Cu2+ + 0.056954 L-cysteine + 0.012872 dATP + 0.014001 dCTP + 0.014001 dGTP + DNA replication + 0.02504 dTDP-L-rhamnose + 0.012872 dTTP + 0.0079397 FAD + 0.0079397 Fe2+ + 0.0079397 Fe3+ + 0.261 L-glutamine + 0.261 L-glutamate + 0.40933 Glycine + 0.0079397 Reduced glutathione + 0.042403 GTP + 41.257 H+ + 0.081948 L-histidine + 0.27043 L-isoleucine + 0.0079397 potassium + 0.02504 KDO(2)-lipid IV(A) with laurate + 0.34746 L-leucine + 0.3237 L-lysine + 0.1135 L-methionine + 0.0079397 magnesium + 0.0079397 Mn2+ + 0.0079397 Menaquinone 8 + 0.0079397 NAD+ + 0.0079397 NADP+ + 0.0085871 phosphatidylethanolamine (dioctadecanoyl, n-C18:0) + 0.0085871 Phosphatidylethanolamine (14-methyl-hexadecanoyl, anteiso-C17) + 0.0085871 Phosphatidylethanolamine (15-methyl-hexadecanoyl, iso-C17) + 0.0085871 Phosphatidylglycerol (dioctadecanoyl, n-C18:0) + 0.0085871 Phosphatidylglycerol (14-methyl-hexadecanoyl, anteiso-C17) + 0.0085871 Phosphatidylglycerol (15-methyl-hexadecanoyl, iso-C17) + 0.17619 L-phenylalanine + 0.0079397 Protoheme + 0.16103 L-proline + Protein biosynthesis + 0.0079397 Putrescine + 0.0079397 Pyridoxal 5-phosphate + 0.0079397 Ubiquinone-8 + 0.0079397 Riboflavin + RNA transcription + 0.21675 L-serine + 0.0079397 Siroheme + 0.0079397 sulfate + 0.0079397 Spermidine + 0.0079397 5,6,7,8-Tetrahydrofolate + 0.0079397 Thiamine diphosphate + 0.18684 L-threonine + 0.054496 L-tryptophan + 0.11104 L-tyrosine + 0.0018061 Undecaprenyl diphosphate + 0.028225 UTP + 0.30772 L-valine + 0.0079397 Zinc -> 0.0072242 Peptidoglycan polymer (n-1 subunits) + 41.257 ADP + 0.0079397 apoprotein + Produced biomass + 0.0079397 Cobinamide + 0.0079397 5,6-Dimethylbenzimidazole + 45.354 H2O + 41.2491 phosphate + 0.18489 Diphosphate  (cytosol)

6. flavin reductase (NAD), EC 1.5.1.36, 1.5.1.41
   H+ + NADH + Riboflavin -> NAD+ + Reduced riboflavin  (cytosol)
   Genes: SEECHS44_RS31230
   MetaNetX MNXR82867

7. frdo, EC 1.18.1.2
   Reduced ferredoxin + NADP+ -> Oxidized ferredoxin + H+ + NADPH  (cytosol)
   Genes: SEECHS44_RS29570 or WP_000796303.1

8. hydrogenase (ubiquinone-8: 2 protons), periplasmatic
   Hydrogen [cytosol] + 2 H+ [cytosol] + Ubiquinone-8 [cytosol] -> 2 H+ [periplasm] + Ubiquinol-8 [cytosol]

9. NADH dehydrogenase (ubiquinone-8 ), EC 1.6.5.3
   H+ + NADH + Ubiquinone-8 -> NAD+ + Ubiquinol-8  (cytosol)
   Genes: SEECHS44_RS45835 or WP_000211053.1
   MetaNetX MNXR83430

10. NADH dehydrogenase (ubiquinone-8 & 3.5 protons), periplasmatic
   4.5 H+ [cytosol] + NADH [cytosol] + Ubiquinone-8 [cytosol] -> 3.5 H+ [periplasm] + NAD+ [cytosol] + Ubiquinol-8 [cytosol]

11. Nitrate reductase (Ubiquinol-8), periplasmatic
   2 H+ [cytosol] + Nitrate [cytosol] + Ubiquinol-8 [cytosol] -> H2O [cytosol] + 2 H+ [periplasm] + Nitrite [cytosol] + Ubiquinone-8 [cytosol]

12. nitrite Reductase (NADH), EC 1.7.1.15
   5 H+ + 3 NADH + Nitrite -> 2 H2O + 3 NAD+ + Ammonium  (cytosol)
   Genes: 702979.3.4156_51.peg
   MetaNetX MNXR83471

13. Nitrite reductase (NADP), EC 1.7.1.4
   5 H+ + 3 NADPH + Nitrite -> 2 H2O + 3 NADP+ + Ammonium  (cytosol)
   Genes: 702979.3.4156_51.peg
   MetaNetX MNXR83472

14. Cytochrome c nitrite reductase, EC 1.7.2.2
   6 Ferricytochrome c + 2 H2O + Ammonium <-> 6 Ferrocytochrome C + 8 H+ + Nitrite  (cytosol)
   Genes: SEECHS44_RS40825
   MetaNetX MNXR93873

15. Respiratory nitrate reductase, periplasmic (Ubiquinol), periplasmatic
   Nitrate [periplasm] + Ubiquinol-8 [cytosol] -> H2O [periplasm] + Nitrite [periplasm] + Ubiquinone-8 [cytosol]

16. Ammonia-forming cytochrome c nitrite reductase, periplasmic (Menaquinol), periplasmatic
   2 H+ [periplasm] + 3 Menaquinol 8 [cytosol] + Nitrite [periplasm] -> 2 H2O [periplasm] + 3 Menaquinone 8 [cytosol] + Ammonium [periplasm]

17. Hydrogenase (menaquinone8: 2 protons), periplasmatic
   Hydrogen [cytosol] + 2 H+ [cytosol] + Menaquinone 8 [cytosol] -> 2 H+ [periplasm] + Menaquinol 8 [cytosol]

18. Cytochrome oxidase, proton pump (Menaquinol), periplasmatic
   4 H+ [cytosol] + Menaquinol 8 [cytosol] + 0.5 O2 [cytosol] -> H2O [cytosol] + 4 H+ [periplasm] + Menaquinone 8 [cytosol]

19. NADH dehydrogenase (menaquinone-8 & 0 protons), EC 1.6.5.3
   H+ + Menaquinone 8 + NADH -> Menaquinol 8 + NAD+  (cytosol)
   Genes: WP_000211053.1 or SEECHS44_RS45835
   MetaNetX MNXR83428

20. cytochrome oxidase bd (menaquinol-8: 2 protons), periplasmatic
   2 H+ [cytosol] + Menaquinol 8 [cytosol] + 0.5 O2 [cytosol] -> H2O [cytosol] + 2 H+ [periplasm] + Menaquinone 8 [cytosol]

21. Dimethyl sulfoxide reductase (Menaquinol 8), EC 1.8.5.3
   Dimethyl sulfoxide + Menaquinol 8 -> Dimethyl sulfide + H2O + Menaquinone 8  (cytosol)
   Genes: (SEECHS44_RS40675 or SEECHS44_RS43715) and (SEECHS44_RS43720 or SEECHS44_RS25105 or SEECHS44_RS40680) and (SEECHS44_RS43710 or SEECHS44_RS40670 or SEECHS44_RS25115)
   MetaNetX MNXR26703

22. Dimethyl sulfoxide reductase (Menaquinol), periplasmatic
   Dimethyl sulfoxide [periplasm] + Menaquinol 8 [cytosol] -> Dimethyl sulfide [periplasm] + H2O [periplasm] + Menaquinone 8 [cytosol]

23. Nitrate reductase (Menaquinol-8), periplasmatic
   2 H+ [cytosol] + Menaquinol 8 [cytosol] + Nitrate [cytosol] -> H2O [cytosol] + 2 H+ [periplasm] + Menaquinone 8 [cytosol] + Nitrite [cytosol]

24. Respiratory nitrate reductase, periplasmic (Menaquinol), periplasmatic
   Menaquinol 8 [cytosol] + Nitrate [periplasm] -> H2O [periplasm] + Menaquinone 8 [cytosol] + Nitrite [periplasm]

25. Ammonia-forming cytochrome c nitrite reductase, periplasmic (Ubiquinol), periplasmatic
   2 H+ [periplasm] + Nitrite [periplasm] + 3 Ubiquinol-8 [cytosol] -> 2 H2O [periplasm] + Ammonium [periplasm] + 3 Ubiquinone-8 [cytosol]

26. Trimethylamine N-oxide reductase (menaquinol 8), EC 1.6.6.9
   H+ + Menaquinol 8 + Trimethylamine N-oxide -> H2O + Menaquinone 8 + trimethylamine  (cytosol)
   Genes: (SEECHS44_RS43720 or SEECHS44_RS25105 or SEECHS44_RS40680) and (SEECHS44_RS43715 or SEECHS44_RS40675) and (SEECHS44_RS43710 or SEECHS44_RS40670 or SEECHS44_RS25115)
   MetaNetX MNXR26708

27. Trimethylamine N-oxide reductase menaquinol 8 (extracellular) irreversible, periplasmatic
   H+ [periplasm] + Menaquinol 8 [cytosol] + Trimethylamine N-oxide [periplasm] -> H2O [periplasm] + Menaquinone 8 [cytosol] + trimethylamine [periplasm]

28. Trimethylamine N-oxide reductase demethylmenaquinol 8 (extracellular), periplasmatic
   2-Demethylmenaquinol 8 [cytosol] + H+ [periplasm] + Trimethylamine N-oxide [periplasm] <-> 2-Demethylmenaquinone 8 [cytosol] + H2O [periplasm] + trimethylamine [periplasm]

29. Hydrogenase (Demethylmenaquinone-8: 2 protons), EC 1.12.99.6
   2-Demethylmenaquinone 8 + Hydrogen -> 2-Demethylmenaquinol 8  (cytosol)
   Genes: (SEECHS44_RS37785 or SEECHS44_RS36465) and (SEECHS44_RS32590 or SEECHS44_RS36480 or SEECHS44_RS37790)
   MetaNetX MNXR69268

30. Dimethyl sulfoxide reductase (Demethylmenaquinol 8), EC 1.8.5.3
   2-Demethylmenaquinol 8 + Dimethyl sulfoxide -> 2-Demethylmenaquinone 8 + Dimethyl sulfide + H2O  (cytosol)
   Genes: (SEECHS44_RS43710 or SEECHS44_RS40670 or SEECHS44_RS25115) and (SEECHS44_RS40680 or SEECHS44_RS25105 or SEECHS44_RS43720) and (SEECHS44_RS43715 or SEECHS44_RS40675)
   MetaNetX MNXR26772

31. NADH dehydrogenase (demethylmenaquinone-8 & 0 protons), EC 1.6.5.3
   2-Demethylmenaquinone 8 + H+ + NADH -> 2-Demethylmenaquinol 8 + NAD+  (cytosol)
   Genes: SEECHS44_RS45835 or WP_000211053.1
   MetaNetX MNXR26765

32. Dimethyl sulfoxide reductase (2-demethylmenaquinone), periplasmatic
   2-Demethylmenaquinol 8 [cytosol] + Dimethyl sulfoxide [periplasm] -> 2-Demethylmenaquinone 8 [cytosol] + Dimethyl sulfide [periplasm] + H2O [periplasm]

33. Trimethylamine N-oxide reductase (demethylmenaquinol 8), EC 1.6.6.9
   2-Demethylmenaquinol 8 + H+ + Trimethylamine N-oxide -> 2-Demethylmenaquinone 8 + H2O + trimethylamine  (cytosol)
   Genes: (SEECHS44_RS43710 or SEECHS44_RS40670 or SEECHS44_RS25115) and (SEECHS44_RS25105 or SEECHS44_RS40680 or SEECHS44_RS43720) and (SEECHS44_RS40675 or SEECHS44_RS43715)
   MetaNetX MNXR26771

34. sn-glycerol 3-phosphate:quinone oxidoreductase
   Glycerol 3-phosphate + Chinone <-> Dihydroxyacetone phosphate + Hydroquinone  (cytosol)
   Genes: WP_000448179.1